Path2Models BMID000000141905: D-Glutamine and D-glutamate metabolism
Organism: Halorhodospira halophila (strain DSM 244 / SL1)
6 reactions and 23 genes.
The model assigns no subsystems; reactions are grouped by the KEGG pathway of their KEGG reaction, so a group may be only a fragment of its pathway. Arrows are two-way because the pipeline did not curate directions.

1. UDP-N-acetylmuramoyl-L-alanine:D-glutamate ligase(ADP-forming) (MNXR5205_i), EC 6.3.2.9
   H(+) + ADP + phosphate + UDP-N-acetylmuramoyl-L-alanyl-D-glutamate(4-) <-> UDP-N-acetylmuramoyl-L-alaninate(3-) + ATP + D-glutamate  (intracellular)
   Genes: Hhal_2093 or MetaCyc_GI3I_2143_MONOMER
   KEGG R02783

2. glutamate racemase (MNXR31606_i), EC 5.1.1.3
   L-glutamate <-> D-glutamate  (intracellular)
   KEGG R00260

3. UDP-N-acetylmuramate:L-alanine ligase (ADP-forming) (MNXR55986_i), EC 6.3.2.8
   H(+) + UDP-N-acetylmuramoyl-L-alaninate(3-) + ADP + phosphate <-> ATP + L-alanine zwitterion + UDP-N-acetyl-alpha-D-muramate  (intracellular)
   Genes: Hhal_2090 or MetaCyc_GI3I_2140_MONOMER
   KEGG R03193

4. L-Glutamine amidohydrolase (MNXR32746_i), EC 1.4.1.13, 1.4.7.1, 3.5.1.2, 3.5.1.38, 4.3.3.6, 6.3.5.4, 6.3.5.5
   H2O + L-glutamine zwitterion <-> NH4(+) + L-glutamate  (intracellular)
   Genes: Hhal_1217 or Hhal_1582 or MetaCyc_GI3I_1657_MONOMER or MetaCyc_GI3I_1821_MONOMER or MetaCyc_GI3I_1822_MONOMER or MetaCyc_GI3I_2008_MONOMER or MetaCyc_GI3I_1090_MONOMER or MetaCyc_GI3I_1091_MONOMER or MetaCyc_GI3I_1552_MONOMER or MetaCyc_GI3I_1658_MONOMER
   KEGG R00256

5. L-glutamate:NAD+ oxidoreductase (deaminating) (MNXR32818_i), EC 1.4.1.2, 1.4.1.3, 1.4.1.4
   H2O + NAD(+) + L-glutamate <-> H(+) + NADH(2-) + NH4(+) + 2-oxoglutarate  (intracellular)
   Genes: Hhal_1031 or Hhal_0060 or Hhal_0543 or Hhal_1056 or Hhal_1057 or Hhal_1616 or Hhal_1617 or MetaCyc_GI3I_1065_MONOMER
   KEGG R00243

6. L-Glutamate:NADP+ oxidoreductase (deaminating) (MNXR33333_i), EC 1.4.1.13, 1.4.1.2, 1.4.1.3, 1.4.1.4
   H2O + NADP(+) + L-glutamate <-> H(+) + NH4(+) + 2-oxoglutarate + NADPH  (intracellular)
   Genes: Hhal_0060 or Hhal_0543 or Hhal_1031 or Hhal_1056 or Hhal_1057 or Hhal_1616 or Hhal_1617 or MetaCyc_GI3I_1657_MONOMER or MetaCyc_GI3I_2008_MONOMER or MetaCyc_GI3I_62_MONOMER or MetaCyc_GI3I_1090_MONOMER or MetaCyc_GI3I_1091_MONOMER
   KEGG R00248

Genes: Hhal_1031, Hhal_0060, Hhal_0543, Hhal_1056, Hhal_1057, Hhal_1616, Hhal_1617, MetaCyc_GI3I_1065_MONOMER, MetaCyc_GI3I_1657_MONOMER, MetaCyc_GI3I_2008_MONOMER, MetaCyc_GI3I_62_MONOMER, MetaCyc_GI3I_1090_MONOMER, MetaCyc_GI3I_1091_MONOMER, Hhal_2090, MetaCyc_GI3I_2140_MONOMER, Hhal_2093, MetaCyc_GI3I_2143_MONOMER, Hhal_1217, Hhal_1582, MetaCyc_GI3I_1821_MONOMER, MetaCyc_GI3I_1822_MONOMER, MetaCyc_GI3I_1552_MONOMER, MetaCyc_GI3I_1658_MONOMER